Gut microbiome atlas model msp_1794: Sulfur metabolism
Organism: Haemophilus paraphrohaemolyticus (metagenomic species pangenome msp_1794)
3 reactions.
The model file names no subsystems; reactions are grouped by the subsystem or pathway that their identifiers have in BiGG, VMH, KEGG or MetaCyc, so a group may be only a fragment of its pathway.

- H2O + 3-phosphoadenylylsulfate → Phosphate + H+ + APS in the cytosol. 3'-Phospho-5'-adenylyl sulfate 3'(2')-phosphohydrolase (EC 3.1.3.7), no gene assigned.
- 3 NADPH + 4 H+ + Sulfite → 3 H2O + 3 NADP + H2S in the cytosol. hydrogen-sulfide:NADP+ oxidoreductase (EC 1.8.1.2, 1.8.2.2), no gene assigned.
- Sulfite + Thiocyanate → HCN + H2S2O3 in the cytosol. thiosulfate:cyanide sulfurtranserase (EC 2.8.1.1), no gene assigned.